One carbon pool by folate in Levilactobacillus brevis AG48
Subsystem of Lactobacillus brevis AG48 (Tjmoutinho/Lactobacillus), a genome-scale metabolic model of Levilactobacillus brevis AG48. It holds 8 reactions and 5 genes.
The model file names no subsystems; reactions are grouped by the subsystem or pathway that their identifiers have in BiGG, VMH, KEGG or MetaCyc, so a group may be only a fragment of its pathway.

- NADP + 5-10-Methylenetetrahydrofolate ⇌ NADPH + 5-10-Methenyltetrahydrofolate in the cytosol. 5,10-methylenetetrahydrofolate:NADP+ oxidoreductase (EC 1.5.1.5), encoded by 1384064_._3_._peg_._281 and 1384064_._3_._peg_._281.
- H2O + 5-10-Methenyltetrahydrofolate ⇌ H+ + 10-Formyltetrahydrofolate in the cytosol. 5,10-Methenyltetrahydrofolate 5-hydrolase(decyclizing) (EC 3.5.4.9), encoded by 1384064_._3_._peg_._130 or (1384064_._3_._peg_._281 and 1384064_._3_._peg_._281).
- ATP + Formate + Tetrahydrofolate ⇌ ADP + Phosphate + 10-Formyltetrahydrofolate in the cytosol. Formate:tetrahydrofolate ligase (ADP-forming) (EC 6.3.4.3), encoded by 1384064_._3_._peg_._130.
- L-Glutamate + 5-Formyltetrahydrofolate ⇌ H+ + Tetrahydrofolate + N-Formyl-L-glutamate in the cytosol. 5-Formyltetrahydrofolate:L-glutamate N-formiminotransferase (EC 2.1.2.5), encoded by 1384064_._3_._peg_._268.
- NADP + Tetrahydrofolate ⇌ NADPH + H+ + Dihydrofolate in the cytosol. 5,6,7,8-Tetrahydrofolate:NADP+ oxidoreductase (EC 1.5.1.3), encoded by 1384064_._3_._peg_._82.
- NADP + Dihydrofolate ⇌ NADPH + H+ + Folate in the cytosol. Dihydrofolate:NADP+ oxidoreductase (EC 1.5.1.3), encoded by 1384064_._3_._peg_._82.
- ATP + 5-Formyltetrahydrofolate → ADP + Phosphate + 5-10-Methenyltetrahydrofolate in the cytosol. 5-Formyltetrahydrofolate cyclo-ligase (ADP-forming) (EC 6.3.3.2), encoded by 1384064_._3_._peg_._302.
- NADPH + H+ + 5-10-Methylenetetrahydrofolate → NADP + 5-Methyltetrahydrofolate in the cytosol. 5-methyltetrahydrofolate:NADP+ oxidoreductase (EC 1.5.1.20), no gene assigned.